A KEGG organism pathway
Organism: Streptomyces sp. RLB1-33 (Prokaryotes > Bacteria > Actinomycetota > Streptomyces)
Genes are placed on KEGG's reference pathway by orthology. The organism may not use every step.

## Reactions
* Cholesterol => Cholest-4-en-3-one. Cholesterol + Oxygen <=> Cholest-4-en-3-one + Hydrogen peroxide (R01459, EC 1.1.3.6). Catalysed by cholesterol oxidase: HEP84_16635.
* Cholest-4-en-3-one => Delta4-Dafachronic acid. Cholest-4-en-3-one + 6 Reduced ferredoxin + 6 H+ + 3 Oxygen <=> Delta4-Dafachronic acid + 6 Oxidized ferredoxin + 4 H2O (R11357, EC 1.14.15.29). Catalysed by cholest-4-en-3-one 26-monooxygenase: HEP84_17820.
* 3-Hydroxy-9,10-secoandrosta-1,3,5(10)-triene-9,17-dione => 3,4-Dihydroxy-9,10-secoandrosta-1,3,5(10)-triene-9,17-dione. 3-Hydroxy-9,10-secoandrosta-1,3,5(10)-triene-9,17-dione + Reduced FMN + Oxygen <=> 3,4-Dihydroxy-9,10-secoandrosta-1,3,5(10)-triene-9,17-dione + FMN + H2O (R09819, EC 1.14.14.12). Catalysed by 3-hydroxy-9,10-secoandrosta-1,3,5(10)-triene-9,17-dione monooxygenase reductase component: HEP84_23700, HEP84_26825, HEP84_37180.
* 3-[(3aS,4S,7aS)-7a-Methyl-1,5-dioxo-octahydro-1H-inden-4-yl]propanoate => 3-[(3aS,4S,7aS)-7a-Methyl-1,5-dioxo-octahydro-1H-inden-4-yl]propanoyl-CoA. ATP + 3-[(3aS,4S,7aS)-7a-Methyl-1,5-dioxo-octahydro-1H-inden-4-yl]propanoate + CoA <=> AMP + Diphosphate + 3-[(3aS,4S,7aS)-7a-Methyl-1,5-dioxo-octahydro-1H-inden-4-yl]propanoyl-CoA (R10769, EC 6.2.1.41). Catalysed by HIP---CoA ligase: HEP84_03905, HEP84_04070, HEP84_23565.
* 3-[(3aS,4S,7aS)-7a-Methyl-1,5-dioxo-octahydro-1H-inden-4-yl]propanoyl-CoA <=> 3-[(3aS,4S,5R,7aS)-5-Hydroxy-7a-methyl-1-oxooctahydro-1H-inden-4-yl]propanoyl-CoA (R13475, EC 1.1.-.-). Catalysed by hydroxylacyl dehydrogenase: HEP84_16005.
* 3-[(3aS,4S,5R,7aS)-5-Hydroxy-7a-methyl-1-oxooctahydro-1H-inden-4-yl]propanoyl-CoA => (2E)-3-[(3aS,4S,5R,7aS)-5-Hydroxy-7a-methyl-1-oxooctahydro-1H-inden-4-yl]prop-2-enoyl-CoA. 3-[(3aS,4S,5R,7aS)-5-Hydroxy-7a-methyl-1-oxooctahydro-1H-inden-4-yl]propanoyl-CoA + Acceptor <=> (2E)-3-[(3aS,4S,5R,7aS)-5-Hydroxy-7a-methyl-1-oxooctahydro-1H-inden-4-yl]prop-2-enoyl-CoA + Reduced acceptor (R13476, EC 1.3.99.-). Catalysed by 5OH-HIP-CoA dehydrogenase: HEP84_23725.
* (2E)-3-[(3aS,4S,5R,7aS)-5-Hydroxy-7a-methyl-1-oxooctahydro-1H-inden-4-yl]prop-2-enoyl-CoA => 3-[(3aS,4S,5R,7aS)-5-Hydroxy-7a-methyl-1-oxooctahydro-1H-inden-4-yl]-3-hydroxypropanoyl-CoA. (2E)-3-[(3aS,4S,5R,7aS)-5-Hydroxy-7a-methyl-1-oxooctahydro-1H-inden-4-yl]prop-2-enoyl-CoA + H2O <=> 3-[(3aS,4S,5R,7aS)-5-Hydroxy-7a-methyl-1-oxooctahydro-1H-inden-4-yl]-3-hydroxypropanoyl-CoA (R13477, EC 4.2.1.-). Catalysed by enoyl-CoA hydratase: HEP84_13890, HEP84_42610.
* 3-[(3aS,4S,5R,7aS)-5-Hydroxy-7a-methyl-1-oxooctahydro-1H-inden-4-yl]-3-hydroxypropanoyl-CoA <=> 3-[(3aS,4S,5R,7aS)-5-Hydroxy-7a-methyl-1-oxooctahydro-1H-inden-4-yl]-3-oxopropanoyl-CoA (R13478). Catalysed by 3-hydroxyl acyl-CoA dehydrogenase: HEP84_15965.
* 3-[(3aS,4S,5R,7aS)-5-Hydroxy-7a-methyl-1-oxooctahydro-1H-inden-4-yl]-3-oxopropanoyl-CoA => Acetyl-CoA + (3aS,4S,5R,7aS)-5-Hydroxy-7a-methyl-1-oxooctahydro-1H-indene-4-carboxyl-CoA. 3-[(3aS,4S,5R,7aS)-5-Hydroxy-7a-methyl-1-oxooctahydro-1H-inden-4-yl]-3-oxopropanoyl-CoA + CoA <=> (3aS,4S,5R,7aS)-5-Hydroxy-7a-methyl-1-oxooctahydro-1H-indene-4-carboxyl-CoA + Acetyl-CoA (R13479, EC 2.3.1.16). Catalysed by acetyl-CoA acyltransferase: HEP84_03920, HEP84_11525, HEP84_15995, HEP84_17655, HEP84_17815, HEP84_38045.
* (3aS,4S,5R,7aS)-5-Hydroxy-7a-methyl-1-oxooctahydro-1H-indene-4-carboxyl-CoA <=> (7aS)-7a-Methyl-1,5-dioxo-2,3,5,6,7,7a-hexahydro-1H-indene-4-carboxyl-CoA (R13480). Catalysed by hydroxylacyl dehydrogenase: HEP84_16005; acyl-CoA dehydrogenase: HEP84_15990.
* (7aS)-7a-Methyl-1,5-dioxo-2,3,5,6,7,7a-hexahydro-1H-indene-4-carboxyl-CoA => (3R)-2-(2-carboxyethyl)-3-methyl-6-oxocyclohex-1-ene-1-carboxyl-CoA. (7aS)-7a-Methyl-1,5-dioxo-2,3,5,6,7,7a-hexahydro-1H-indene-4-carboxyl-CoA + H2O <=> (3R)-2-(2-carboxyethyl)-3-methyl-6-oxocyclohex-1-ene-1-carboxyl-CoA (R13481, EC 4.1.-.-). Catalysed by HIEC-CoA hydrolase: HEP84_15975.
* (3R)-2-(2-carboxyethyl)-3-methyl-6-oxocyclohex-1-ene-1-carboxyl-CoA => 9-Carboxy-6-methyl-3,7-dioxononanoyl-CoA. (3R)-2-(2-carboxyethyl)-3-methyl-6-oxocyclohex-1-ene-1-carboxyl-CoA + H2O <=> 9-Carboxy-6-methyl-3,7-dioxononanoyl-CoA (R13482, EC 4.1.-.-). Catalysed by COCHEA-CoA hydrolase beta subunit: HEP84_15985.
* 9-Carboxy-6-methyl-3,7-dioxononanoyl-CoA => Acetyl-CoA + 7-Carboxy-4-methyl-5-oxoheptanoyl-CoA. 9-Carboxy-6-methyl-3,7-dioxononanoyl-CoA + CoA <=> 7-Carboxy-4-methyl-5-oxoheptanoyl-CoA + Acetyl-CoA (R13483, EC 2.3.1.16). Catalysed by acetyl-CoA acyltransferase: HEP84_03920, HEP84_11525, HEP84_15995, HEP84_17655, HEP84_17815, HEP84_38045.
* 7-Carboxy-4-methyl-5-oxoheptanoyl-CoA => (2E)-7-Carboxy-4-methyl-5-oxohept-2-enoyl-CoA. 7-Carboxy-4-methyl-5-oxoheptanoyl-CoA + Acceptor <=> (2E)-7-Carboxy-4-methyl-5-oxohept-2-enoyl-CoA + Reduced acceptor (R13484, EC 1.3.99.-). Catalysed by acyl-CoA dehydrogenase: HEP84_16010; acyl-CoA dehydrogenase: HEP84_16015.
* (2E)-7-Carboxy-4-methyl-5-oxohept-2-enoyl-CoA => 7-Carboxy-3-hydroxy-4-methyl-5-oxoheptanoyl-CoA. (2E)-7-Carboxy-4-methyl-5-oxohept-2-enoyl-CoA + H2O <=> 7-Carboxy-3-hydroxy-4-methyl-5-oxoheptanoyl-CoA (R13485, EC 4.2.1.-). Catalysed by enoyl-CoA hydratase: HEP84_04185.
* Delta4-Dafachronic acid => (25S)-3-Oxocholest-4-en-26-oyl-CoA. ATP + Delta4-Dafachronic acid + CoA <=> AMP + Diphosphate + (25S)-3-Oxocholest-4-en-26-oyl-CoA (R10770, EC 6.2.1.42). Catalysed by 3-oxocholest-4-en-26-oate---CoA ligase: HEP84_07400.
* (25S)-3-Oxocholest-4-en-26-oyl-CoA => 3-Oxocholest-4,24-dien-26-oyl-CoA. (25S)-3-Oxocholest-4-en-26-oyl-CoA + Acceptor <=> 3-Oxocholest-4,24-dien-26-oyl-CoA + Reduced acceptor (R13463, EC 1.3.99.-). Catalysed by 3-oxocholest-4-en-26-oyl-CoA dehydrogenase alpha subunit: HEP84_07895, HEP84_25920; 3-oxocholest-4-en-26-oyl-CoA dehydrogenase beta subunit: HEP84_25910, HEP84_26900.
* (25R)-3-Oxocholest-4-en-26-oate => (25R)-3-Oxocholest-4-en-26-oyl-CoA. (25R)-3-Oxocholest-4-en-26-oate + ATP + CoA <=> (25R)-3-Oxocholest-4-en-26-oyl-CoA + AMP + Diphosphate (R13461, EC 6.2.1.42). Catalysed by 3-oxocholest-4-en-26-oate---CoA ligase: HEP84_07400.
* (25R)-3-Oxocholest-4-en-26-oyl-CoA <=> (25S)-3-Oxocholest-4-en-26-oyl-CoA (R13462, EC 5.1.99.4). Catalysed by alpha-methylacyl-CoA racemase: HEP84_08015, HEP84_43540.
* 3,24-Dioxocholest-4-en-26-oyl-CoA => Propanoyl-CoA + 3-Oxochol-4-en-24-oyl-CoA. 3,24-Dioxocholest-4-en-26-oyl-CoA + CoA <=> 3-Oxochol-4-en-24-oyl-CoA + Propanoyl-CoA (R13467, EC 2.3.1.16). Catalysed by acetyl-CoA acyltransferase: HEP84_03920, HEP84_11525, HEP84_15995, HEP84_17655, HEP84_17815, HEP84_38045.
* 3-Oxochol-4,22-dien-24-oyl-CoA => (22S)-Hydroxy-3-oxochol-4-en-24-oyl-CoA. 3-Oxochol-4,22-dien-24-oyl-CoA + H2O <=> (22S)-Hydroxy-3-oxochol-4-en-24-oyl-CoA (R13469). Catalysed by 3-oxochol-4,22-dien-24-oyl-CoA hydratase (S-form): HEP84_17610.
* (22S)-Hydroxy-3-oxochol-4-en-24-oyl-CoA => 3,22-Dioxochol-4-en-24-oyl-CoA. (22S)-Hydroxy-3-oxochol-4-en-24-oyl-CoA + NAD+ <=> 3,22-Dioxochol-4-en-24-oyl-CoA + NADH + H+ (R13470, EC 1.1.1.-). Catalysed by (22S)-hydroxy-3-oxochol-4-en-24-oyl-CoA dehydrogenase: HEP84_17600.
* 3,22-Dioxochol-4-en-24-oyl-CoA => Acetyl-CoA + 3-Oxopregnene-20-carboxyl-CoA. 3,22-Dioxochol-4-en-24-oyl-CoA + CoA <=> 3-Oxopregnene-20-carboxyl-CoA + Acetyl-CoA (R13471, EC 2.3.1.16). Catalysed by acetyl-CoA acyltransferase: HEP84_03920, HEP84_11525, HEP84_15995, HEP84_17655, HEP84_17815, HEP84_38045.
* 3-Oxo-4,17-pregnadiene-20-carboxyl-CoA => 17-Hydroxy-3-oxo-4-pregnene-20-carboxyl-CoA. 3-Oxo-4,17-pregnadiene-20-carboxyl-CoA + H2O <=> 17-Hydroxy-3-oxo-4-pregnene-20-carboxyl-CoA (R13473, EC 4.2.1.-). Catalysed by 3-oxo-4,17-pregnadiene-20-carboxyl-CoA hydratase alpha subunit: HEP84_25915; 3-oxo-4,17-pregnadiene-20-carboxyl-CoA hydratase beta subunit: HEP84_25905.
* 17-Hydroxy-3-oxo-4-pregnene-20-carboxyl-CoA => Propanoyl-CoA + Androstenedione. 17-Hydroxy-3-oxo-4-pregnene-20-carboxyl-CoA <=> Androstenedione + Propanoyl-CoA (R13474, EC 4.1.3.-). Catalysed by 17-hydroxy-3-oxo-4-pregnene-20-carboxyl-CoA lyase: HEP84_25900.

## Other genes on the map
* HEP84_15980: CoA transferase subunit

The pathway described above: Steroid degradation - Streptomyces sp. RLB1-33
KEGG pathway strl00984
Class: Metabolism > Xenobiotics biodegradation and metabolism
